Fatty acid oxidation in Staphylococcus aureus M0066
Subsystem of AGORA2 Staphylococcus aureus M0066, a genome-scale metabolic model of Staphylococcus aureus M0066, version 2.01. It holds 9 reactions and 8 genes.

1. acetyl-CoA C-acyltransferase (butanoyl-CoA) (r) (ACACT2r), EC 2.3.1.16
   Acetyl-CoA + Butanoyl-CoA ⇌ 3-Oxohexanoyl-CoA + CoA  (cytosol)
   Genes: (SWM_RS09550 or SWM_RS07875 or SWM_RS08480) or (SWM_RS09550 or SWM_RS08480)

2. acetyl-CoA C-acyltransferase (hexanoyl-CoA) (r) (ACACT3r), EC 2.3.1.16
   Acetyl-CoA + Hexanoyl-CoA (n-C6:0CoA) ⇌ 3-Oxooctanoyl-CoA + CoA  (cytosol)
   Genes: SWM_RS09550 or SWM_RS08480 or SWM_RS07875

3. acetyl-CoA C-acyltransferase (octanoyl-CoA) (r) (ACACT4r), EC 2.3.1.16
   Acetyl-CoA + Octanoyl-CoA (n-C8:0CoA) ⇌ 3-Oxodecanoyl-CoA + CoA  (cytosol)
   Genes: SWM_RS08480 or SWM_RS07875 or SWM_RS09550

4. acetyl-CoA C-acyltransferase (decanoyl-CoA) (r) (ACACT5r), EC 2.3.1.16
   Acetyl-CoA + Decanoyl-CoA (n-C10:0CoA) ⇌ 3-Oxododecanoyl-CoA + CoA  (cytosol)
   Genes: SWM_RS09550 or SWM_RS08480 or SWM_RS07875

5. acetyl-CoA C-acyltransferase (dodecanoyl-CoA) (r) (ACACT6r), EC 2.3.1.16
   Acetyl-CoA + Dodecanoyl-CoA (n-C12:0CoA) ⇌ 3-Oxotetradecanoyl-CoA + CoA  (cytosol)
   Genes: SWM_RS09550 or SWM_RS07875 or SWM_RS08480

6. acetyl-CoA C-acyltransferase (tetradecanoyl-CoA) (r) (ACACT7r), EC 2.3.1.16
   Acetyl-CoA + Tetradecanoyl-CoA (n-C14:0CoA) ⇌ 3-oxopalmitoyl-CoA(4-) + CoA  (cytosol)
   Genes: SWM_RS09550 or SWM_RS07875 or SWM_RS08480

7. Acetyl Coenzyme A Carboxylase (ACCOAC), EC 6.4.1.2
   Acetyl-CoA + ATP + Bicarbonate → ADP + H+ + Malonyl-CoA + phosphate  (cytosol)
   Genes: SWM_RS15110 or SWM_RS15115

8. Malonyl Coenzyme A-Acp Transacylase (MCOATA), EC 2.3.1.85
   acyl carrier protein + Malonyl-CoA ⇌ CoA + Malonyl-[acyl-carrier protein]  (cytosol)
   Genes: SWM_RS12665

9. Acetyl Coenzyme A Acp Transacylase (ACOATA), EC 2.3.1.38
   acyl carrier protein + Acetyl-CoA ⇌ Acetyl-ACP + CoA  (cytosol)
   Genes: SWM_RS11450 and SWM_RS11455

Genes: SWM_RS09550, SWM_RS07875, SWM_RS08480, SWM_RS15110, SWM_RS15115, SWM_RS11450, SWM_RS11455, SWM_RS12665